Fatty acid metabolism - Chloroflexus aggregans
KEGG pathway cag01212
Organism: Chloroflexus aggregans (Prokaryotes > Bacteria > Chloroflexota > Chloroflexus)
The steps and any description are KEGG's general ones. This genome's genes are matched to them by orthology.
Class: Pathway map

Fatty acid biosynthesis, elongation (module M00083, complete in this genome):
1. Acetyl-[acyl-carrier protein] + Malonyl-[acyl-carrier protein] => Acetoacetyl-[acp]. Reaction R04355. No gene is listed for this step.
2. Acetoacetyl-[acp] => (3R)-3-Hydroxybutanoyl-[acyl-carrier protein]. (3R)-3-Hydroxybutanoyl-[acyl-carrier protein] + NADP+ <=> Acetoacetyl-[acp] + NADPH + H+ (R04533, EC 1.1.1.100). Catalysed by 3-oxoacyl-[acyl-carrier protein] reductase: Cagg_0812, Cagg_0904.
3. (3R)-3-Hydroxybutanoyl-[acyl-carrier protein] => But-2-enoyl-[acyl-carrier protein]. (3R)-3-Hydroxybutanoyl-[acyl-carrier protein] <=> But-2-enoyl-[acyl-carrier protein] + H2O (R04428, EC 4.2.1.59). Catalysed by 3-hydroxyacyl-[acyl-carrier-protein] dehydratase: Cagg_1905.
4. But-2-enoyl-[acyl-carrier protein] => Butyryl-[acp]. Butyryl-[acp] + NAD+ <=> But-2-enoyl-[acyl-carrier protein] + NADH + H+ (R04429, EC 1.3.1.9). Catalysed by enoyl-[acyl-carrier protein] reductase I: Cagg_1033. Alternatively: Butyryl-[acp] + NADP+ <=> But-2-enoyl-[acyl-carrier protein] + NADPH + H+ (R04430, EC 1.3.1.10). Catalysed by enoyl-[acyl-carrier protein] reductase I: Cagg_1033.
5. Butyryl-[acp] + Malonyl-[acyl-carrier protein] => 3-Oxohexanoyl-[acp]. Reaction R04952. No gene is listed for this step.
6. 3-Oxohexanoyl-[acp] => (3R)-3-Hydroxyhexanoyl-[acyl-carrier protein]. (3R)-3-Hydroxyhexanoyl-[acyl-carrier protein] + NADP+ <=> 3-Oxohexanoyl-[acp] + NADPH + H+ (R04953, EC 1.1.1.100). Catalysed by 3-oxoacyl-[acyl-carrier protein] reductase: Cagg_0812, Cagg_0904.
7. (3R)-3-Hydroxyhexanoyl-[acyl-carrier protein] => trans-Hex-2-enoyl-[acp]. (3R)-3-Hydroxyhexanoyl-[acyl-carrier protein] <=> trans-Hex-2-enoyl-[acp] + H2O (R04954, EC 4.2.1.59). Catalysed by 3-hydroxyacyl-[acyl-carrier-protein] dehydratase: Cagg_1905.
8. trans-Hex-2-enoyl-[acp] => Hexanoyl-[acp]. Hexanoyl-[acp] + NAD+ <=> trans-Hex-2-enoyl-[acp] + NADH + H+ (R04955, EC 1.3.1.9). Catalysed by enoyl-[acyl-carrier protein] reductase I: Cagg_1033. Alternatively: Hexanoyl-[acp] + NADP+ <=> trans-Hex-2-enoyl-[acp] + NADPH + H+ (R04956, EC 1.3.1.10). Catalysed by enoyl-[acyl-carrier protein] reductase I: Cagg_1033.
9. Hexanoyl-[acp] + Malonyl-[acyl-carrier protein] => 3-Oxooctanoyl-[acp]. Reaction R04957. No gene is listed for this step.
10. 3-Oxooctanoyl-[acp] => (3R)-3-Hydroxyoctanoyl-[acyl-carrier protein]. (3R)-3-Hydroxyoctanoyl-[acyl-carrier protein] + NADP+ <=> 3-Oxooctanoyl-[acp] + NADPH + H+ (R04536, EC 1.1.1.100). Catalysed by 3-oxoacyl-[acyl-carrier protein] reductase: Cagg_0812, Cagg_0904.
11. (3R)-3-Hydroxyoctanoyl-[acyl-carrier protein] => trans-Oct-2-enoyl-[acp]. (3R)-3-Hydroxyoctanoyl-[acyl-carrier protein] <=> trans-Oct-2-enoyl-[acp] + H2O (R04537, EC 4.2.1.59). Catalysed by 3-hydroxyacyl-[acyl-carrier-protein] dehydratase: Cagg_1905.
12. trans-Oct-2-enoyl-[acp] => Octanoyl-[acp]. Octanoyl-[acp] + NAD+ <=> trans-Oct-2-enoyl-[acp] + NADH + H+ (R04958, EC 1.3.1.9). Catalysed by enoyl-[acyl-carrier protein] reductase I: Cagg_1033. Alternatively: Octanoyl-[acp] + NADP+ <=> trans-Oct-2-enoyl-[acp] + NADPH + H+ (R04959, EC 1.3.1.10). Catalysed by enoyl-[acyl-carrier protein] reductase I: Cagg_1033.
13. Octanoyl-[acp] + Malonyl-[acyl-carrier protein] => 3-Oxodecanoyl-[acp]. Reaction R04960. No gene is listed for this step.
14. 3-Oxodecanoyl-[acp] => (3R)-3-Hydroxydecanoyl-[acyl-carrier protein]. (3R)-3-Hydroxydecanoyl-[acyl-carrier protein] + NADP+ <=> 3-Oxodecanoyl-[acp] + NADPH (R04534, EC 1.1.1.100). Catalysed by 3-oxoacyl-[acyl-carrier protein] reductase: Cagg_0812, Cagg_0904.
15. (3R)-3-Hydroxydecanoyl-[acyl-carrier protein] => trans-Dec-2-enoyl-[acp]. (3R)-3-Hydroxydecanoyl-[acyl-carrier protein] <=> trans-Dec-2-enoyl-[acp] + H2O (R04535, EC 4.2.1.59). Catalysed by 3-hydroxyacyl-[acyl-carrier-protein] dehydratase: Cagg_1905.
16. trans-Dec-2-enoyl-[acp] => Decanoyl-[acp]. Decanoyl-[acp] + NAD+ <=> trans-Dec-2-enoyl-[acp] + NADH + H+ (R04961, EC 1.3.1.9). Catalysed by enoyl-[acyl-carrier protein] reductase I: Cagg_1033. Alternatively: Decanoyl-[acp] + NADP+ <=> trans-Dec-2-enoyl-[acp] + NADPH + H+ (R04962, EC 1.3.1.10). Catalysed by enoyl-[acyl-carrier protein] reductase I: Cagg_1033.
17. Decanoyl-[acp] + Malonyl-[acyl-carrier protein] => 3-Oxododecanoyl-[acp]. Reaction R04963. No gene is listed for this step.
18. 3-Oxododecanoyl-[acp] => (3R)-3-Hydroxydodecanoyl-[acyl-carrier protein]. (3R)-3-Hydroxydodecanoyl-[acyl-carrier protein] + NADP+ <=> 3-Oxododecanoyl-[acp] + NADPH + H+ (R04964, EC 1.1.1.100). Catalysed by 3-oxoacyl-[acyl-carrier protein] reductase: Cagg_0812, Cagg_0904.
19. (3R)-3-Hydroxydodecanoyl-[acyl-carrier protein] => trans-Dodec-2-enoyl-[acp]. (3R)-3-Hydroxydodecanoyl-[acyl-carrier protein] <=> trans-Dodec-2-enoyl-[acp] + H2O (R04965, EC 4.2.1.59). Catalysed by 3-hydroxyacyl-[acyl-carrier-protein] dehydratase: Cagg_1905.
20. trans-Dodec-2-enoyl-[acp] => Dodecanoyl-[acyl-carrier protein]. Dodecanoyl-[acyl-carrier protein] + NAD+ <=> trans-Dodec-2-enoyl-[acp] + NADH + H+ (R04724, EC 1.3.1.9). Catalysed by enoyl-[acyl-carrier protein] reductase I: Cagg_1033. Alternatively: Dodecanoyl-[acyl-carrier protein] + NADP+ <=> trans-Dodec-2-enoyl-[acp] + NADPH + H+ (R04725, EC 1.3.1.10). Catalysed by enoyl-[acyl-carrier protein] reductase I: Cagg_1033.
21. Dodecanoyl-[acyl-carrier protein] + Malonyl-[acyl-carrier protein] => 3-Oxotetradecanoyl-[acp]. Reaction R04726. No gene is listed for this step.
22. 3-Oxotetradecanoyl-[acp] => (3R)-3-Hydroxytetradecanoyl-[acyl-carrier protein]. (3R)-3-Hydroxytetradecanoyl-[acyl-carrier protein] + NADP+ <=> 3-Oxotetradecanoyl-[acp] + NADPH + H+ (R04566, EC 1.1.1.100). Catalysed by 3-oxoacyl-[acyl-carrier protein] reductase: Cagg_0812, Cagg_0904.
23. (3R)-3-Hydroxytetradecanoyl-[acyl-carrier protein] => trans-Tetradec-2-enoyl-[acp]. (3R)-3-Hydroxytetradecanoyl-[acyl-carrier protein] <=> trans-Tetradec-2-enoyl-[acp] + H2O (R04568, EC 4.2.1.59). Catalysed by 3-hydroxyacyl-[acyl-carrier-protein] dehydratase: Cagg_1905.
24. trans-Tetradec-2-enoyl-[acp] => Tetradecanoyl-[acp]. Tetradecanoyl-[acp] + NAD+ <=> trans-Tetradec-2-enoyl-[acp] + NADH + H+ (R04966, EC 1.3.1.9). Catalysed by enoyl-[acyl-carrier protein] reductase I: Cagg_1033. Alternatively: Tetradecanoyl-[acp] + NADP+ <=> trans-Tetradec-2-enoyl-[acp] + NADPH + H+ (R04967, EC 1.3.1.10). Catalysed by enoyl-[acyl-carrier protein] reductase I: Cagg_1033.
25. Tetradecanoyl-[acp] + Malonyl-[acyl-carrier protein] => 3-Oxohexadecanoyl-[acp]. Reaction R04968. No gene is listed for this step.
26. 3-Oxohexadecanoyl-[acp] => (3R)-3-Hydroxypalmitoyl-[acyl-carrier protein]. (3R)-3-Hydroxypalmitoyl-[acyl-carrier protein] + NADP+ <=> 3-Oxohexadecanoyl-[acp] + NADPH + H+ (R04543, EC 1.1.1.100). Catalysed by 3-oxoacyl-[acyl-carrier protein] reductase: Cagg_0812, Cagg_0904.
27. (3R)-3-Hydroxypalmitoyl-[acyl-carrier protein] => trans-Hexadec-2-enoyl-[acp]. (3R)-3-Hydroxypalmitoyl-[acyl-carrier protein] <=> trans-Hexadec-2-enoyl-[acp] + H2O (R04544, EC 4.2.1.59). Catalysed by 3-hydroxyacyl-[acyl-carrier-protein] dehydratase: Cagg_1905.
28. trans-Hexadec-2-enoyl-[acp] => Hexadecanoyl-[acp]. Hexadecanoyl-[acp] + NAD+ <=> trans-Hexadec-2-enoyl-[acp] + NADH + H+ (R04969, EC 1.3.1.9). Catalysed by enoyl-[acyl-carrier protein] reductase I: Cagg_1033. Alternatively: Hexadecanoyl-[acp] + NADP+ <=> trans-Hexadec-2-enoyl-[acp] + NADPH + H+ (R04970, EC 1.3.1.10). Catalysed by enoyl-[acyl-carrier protein] reductase I: Cagg_1033.

Fatty acid biosynthesis, initiation (module M00082, complete in this genome):
1. Acetyl-CoA => Malonyl-CoA. ATP + Acetyl-CoA + HCO3- <=> ADP + Orthophosphate + Malonyl-CoA (R00742, EC 6.4.1.2). Catalysed by acetyl-CoA carboxylase, biotin carboxylase subunit: Cagg_0282; acetyl-CoA carboxylase carboxyl transferase subunit alpha: Cagg_2379; acetyl-CoA carboxylase carboxyl transferase subunit beta: Cagg_2380; acetyl-CoA carboxylase biotin carboxyl carrier protein: Cagg_0915; acetyl-CoA/propionyl-CoA/long-chain acyl-CoA carboxylase, biotin carboxylase, biotin carboxyl carrier protein: Cagg_2537.
2. Malonyl-CoA => Malonyl-[acyl-carrier protein]. Malonyl-CoA + Acyl-carrier protein <=> CoA + Malonyl-[acyl-carrier protein] (R01626, EC 2.3.1.39). Catalysed by [acyl-carrier-protein] S-malonyltransferase: Cagg_2986.
3. From the substrate of step 1: Acetyl-CoA => Acetyl-[acyl-carrier protein]. Reaction R01624. No gene is listed for this step.
4. Acetyl-[acyl-carrier protein] + Malonyl-[acyl-carrier protein] => Acetoacetyl-[acp]. Reaction R04355. No gene is listed for this step.
- Alternative to steps 3-4: Acetyl-CoA + Malonyl-[acyl-carrier protein] => Acetoacetyl-[acp]. Acetyl-CoA + Malonyl-[acyl-carrier protein] <=> Acetoacetyl-[acp] + CoA + CO2 (R10707, EC 2.3.1.180). Catalysed by 3-oxoacyl-[acyl-carrier-protein] synthase III: Cagg_2987.

beta-Oxidation (module M00087, partly present):
1. Palmitoyl-CoA => trans-Hexadec-2-enoyl-CoA. Reaction R01279. No gene is listed for this step.
2. trans-Hexadec-2-enoyl-CoA <=> (S)-3-Hydroxyhexadecanoyl-CoA. (S)-3-Hydroxyhexadecanoyl-CoA <=> trans-Hexadec-2-enoyl-CoA + H2O (R04738, EC 4.2.1.17). Catalysed by enoyl-CoA hydratase: Cagg_1174.
3. (S)-3-Hydroxyhexadecanoyl-CoA <=> 3-Oxopalmitoyl-CoA. (S)-3-Hydroxyhexadecanoyl-CoA + NAD+ <=> 3-Oxopalmitoyl-CoA + NADH + H+ (R04737, EC 1.1.1.35). Catalysed by 3-hydroxyacyl-CoA dehydrogenase: Cagg_0347.
4. 3-Oxopalmitoyl-CoA <=> Tetradecanoyl-CoA + Acetyl-CoA. Tetradecanoyl-CoA + Acetyl-CoA <=> CoA + 3-Oxopalmitoyl-CoA (R03991, EC 2.3.1.16). Catalysed by acetyl-CoA acyltransferase: Cagg_0348.
5. Tetradecanoyl-CoA => trans-Tetradec-2-enoyl-CoA. Reaction R03990. No gene is listed for this step.
6. trans-Tetradec-2-enoyl-CoA <=> (S)-3-Hydroxytetradecanoyl-CoA. (S)-3-Hydroxytetradecanoyl-CoA <=> trans-Tetradec-2-enoyl-CoA + H2O (R04740, EC 4.2.1.17). Catalysed by enoyl-CoA hydratase: Cagg_1174.
7. (S)-3-Hydroxytetradecanoyl-CoA <=> 3-Oxotetradecanoyl-CoA. (S)-3-Hydroxytetradecanoyl-CoA + NAD+ <=> 3-Oxotetradecanoyl-CoA + NADH (R04739, EC 1.1.1.35). Catalysed by 3-hydroxyacyl-CoA dehydrogenase: Cagg_0347.
8. 3-Oxotetradecanoyl-CoA <=> Lauroyl-CoA + Acetyl-CoA. Lauroyl-CoA + Acetyl-CoA <=> CoA + 3-Oxotetradecanoyl-CoA (R03858, EC 2.3.1.16). Catalysed by acetyl-CoA acyltransferase: Cagg_0348.
9. Lauroyl-CoA => 2-trans-Dodecenoyl-CoA. Reaction R03857. No gene is listed for this step.
10. 2-trans-Dodecenoyl-CoA <=> (S)-3-Hydroxydodecanoyl-CoA. (S)-3-Hydroxydodecanoyl-CoA <=> 2-trans-Dodecenoyl-CoA + H2O (R04170, EC 4.2.1.17). Catalysed by enoyl-CoA hydratase: Cagg_1174.
11. (S)-3-Hydroxydodecanoyl-CoA <=> 3-Oxododecanoyl-CoA. (S)-3-Hydroxydodecanoyl-CoA + NAD+ <=> 3-Oxododecanoyl-CoA + NADH + H+ (R04741, EC 1.1.1.35). Catalysed by 3-hydroxyacyl-CoA dehydrogenase: Cagg_0347.
12. 3-Oxododecanoyl-CoA <=> Decanoyl-CoA + Acetyl-CoA. Decanoyl-CoA + Acetyl-CoA <=> CoA + 3-Oxododecanoyl-CoA (R04742, EC 2.3.1.16). Catalysed by acetyl-CoA acyltransferase: Cagg_0348.
13. Decanoyl-CoA => trans-Dec-2-enoyl-CoA. Reaction R04754. No gene is listed for this step.
14. trans-Dec-2-enoyl-CoA <=> (S)-Hydroxydecanoyl-CoA. (S)-Hydroxydecanoyl-CoA <=> trans-Dec-2-enoyl-CoA + H2O (R04744, EC 4.2.1.17). Catalysed by enoyl-CoA hydratase: Cagg_1174.
15. (S)-Hydroxydecanoyl-CoA <=> 3-Oxodecanoyl-CoA. (S)-Hydroxydecanoyl-CoA + NAD+ <=> 3-Oxodecanoyl-CoA + NADH + H+ (R04743, EC 1.1.1.35). Catalysed by 3-hydroxyacyl-CoA dehydrogenase: Cagg_0347.
16. 3-Oxodecanoyl-CoA <=> Octanoyl-CoA + Acetyl-CoA. Octanoyl-CoA + Acetyl-CoA <=> CoA + 3-Oxodecanoyl-CoA (R03778, EC 2.3.1.16). Catalysed by acetyl-CoA acyltransferase: Cagg_0348.
17. Octanoyl-CoA => trans-Oct-2-enoyl-CoA. Reaction R03777. No gene is listed for this step.
18. trans-Oct-2-enoyl-CoA <=> (S)-3-Hydroxyoctanoyl-CoA. (S)-3-Hydroxyoctanoyl-CoA <=> trans-Oct-2-enoyl-CoA + H2O (R04746, EC 4.2.1.17). Catalysed by enoyl-CoA hydratase: Cagg_1174.
19. (S)-3-Hydroxyoctanoyl-CoA <=> 3-Oxooctanoyl-CoA. (S)-3-Hydroxyoctanoyl-CoA + NAD+ <=> 3-Oxooctanoyl-CoA + NADH + H+ (R04745, EC 1.1.1.35). Catalysed by 3-hydroxyacyl-CoA dehydrogenase: Cagg_0347.
20. 3-Oxooctanoyl-CoA <=> Hexanoyl-CoA + Acetyl-CoA. Hexanoyl-CoA + Acetyl-CoA <=> CoA + 3-Oxooctanoyl-CoA (R04747, EC 2.3.1.16). Catalysed by acetyl-CoA acyltransferase: Cagg_0348.
21. Hexanoyl-CoA => trans-Hex-2-enoyl-CoA. Hexanoyl-CoA + FAD <=> trans-Hex-2-enoyl-CoA + FADH2 (R04751, EC 1.3.8.1). Catalysed by butyryl-CoA dehydrogenase: Cagg_0397.
22. trans-Hex-2-enoyl-CoA <=> (S)-Hydroxyhexanoyl-CoA. (S)-Hydroxyhexanoyl-CoA <=> trans-Hex-2-enoyl-CoA + H2O (R04749, EC 4.2.1.17). Catalysed by enoyl-CoA hydratase: Cagg_1174.
23. (S)-Hydroxyhexanoyl-CoA <=> 3-Oxohexanoyl-CoA. (S)-Hydroxyhexanoyl-CoA + NAD+ <=> 3-Oxohexanoyl-CoA + NADH + H+ (R04748, EC 1.1.1.35). Catalysed by 3-hydroxyacyl-CoA dehydrogenase: Cagg_0347.
24. 3-Oxohexanoyl-CoA <=> Butanoyl-CoA + Acetyl-CoA. Acetyl-CoA + Butanoyl-CoA <=> CoA + 3-Oxohexanoyl-CoA (R01177, EC 2.3.1.16, 2.3.1.9). Catalysed by acetyl-CoA C-acetyltransferase: Cagg_1143, Cagg_1950, Cagg_2466; acetyl-CoA acyltransferase: Cagg_0348.
25. Butanoyl-CoA <=> Crotonoyl-CoA. Butanoyl-CoA + FAD <=> FADH2 + Crotonoyl-CoA (R01175, EC 1.3.8.1). Catalysed by butyryl-CoA dehydrogenase: Cagg_0397.
26. Crotonoyl-CoA <=> (S)-3-Hydroxybutanoyl-CoA. (S)-3-Hydroxybutanoyl-CoA <=> Crotonoyl-CoA + H2O (R03026, EC 4.2.1.17). Catalysed by enoyl-CoA hydratase: Cagg_1174.
27. (S)-3-Hydroxybutanoyl-CoA <=> Acetoacetyl-CoA. (S)-3-Hydroxybutanoyl-CoA + NAD+ <=> Acetoacetyl-CoA + NADH + H+ (R01975, EC 1.1.1.35). Catalysed by 3-hydroxyacyl-CoA dehydrogenase: Cagg_0347.
28. Acetoacetyl-CoA <=> Acetyl-CoA. 2 Acetyl-CoA <=> CoA + Acetoacetyl-CoA (R00238, EC 2.3.1.16, 2.3.1.9). Catalysed by acetyl-CoA C-acetyltransferase: Cagg_1143, Cagg_1950, Cagg_2466; acetyl-CoA acyltransferase: Cagg_0348.

Further reactions:
- Hexadecanoic acid => Palmitoyl-CoA. ATP + Hexadecanoic acid + CoA <=> AMP + Palmitoyl-CoA + Diphosphate (R01280, EC 6.2.1.3). Catalysed by long-chain-fatty-acid---CoA ligase: Cagg_2424.
- 3-Oxostearoyl-[acp] => (3R)-3-Hydroxyoctadecanoyl-[acyl-carrier protein]. 3-Oxostearoyl-[acp] + NADPH + H+ <=> (3R)-3-Hydroxyoctadecanoyl-[acyl-carrier protein] + NADP+ (R07763, EC 1.1.1.100). Catalysed by 3-oxoacyl-[acyl-carrier protein] reductase: Cagg_0812, Cagg_0904.
- (3R)-3-Hydroxyoctadecanoyl-[acyl-carrier protein] => (2E)-Octadecenoyl-[acp]. (3R)-3-Hydroxyoctadecanoyl-[acyl-carrier protein] <=> (2E)-Octadecenoyl-[acp] + H2O (R07764, EC 2.3.1.-, 4.2.1.-). Catalysed by 3-hydroxyacyl-[acyl-carrier-protein] dehydratase: Cagg_1905.
- (2E)-Octadecenoyl-[acp] => Octadecanoyl-[acyl-carrier protein]. (2E)-Octadecenoyl-[acp] + NADH + H+ <=> Octadecanoyl-[acyl-carrier protein] + NAD+ (R07765, EC 1.3.1.9). Catalysed by enoyl-[acyl-carrier protein] reductase I: Cagg_1033.
- Links Stearoyl-CoA and Oleoyl-CoA. Stearoyl-CoA + 2 Ferrocytochrome b5 + Oxygen + 2 H+ <=> Oleoyl-CoA + 2 Ferricytochrome b5 + 2 H2O (R02222, EC 1.14.19.1). Catalysed by stearoyl-CoA desaturase (Delta-9 desaturase): Cagg_2257.

Modules complete in this genome:
- beta-Oxidation, acyl-CoA synthesis (M00086)
- Fatty acid biosynthesis, initiation (M00082)
- Fatty acid biosynthesis, elongation (M00083)

Related pathways:
- Citrate cycle (TCA cycle)
